One subsystem of AGORA2 Salmonella enterica subsp enterica serovar Agona str 64 H 00, a genome-scale metabolic model of Salmonella enterica subsp enterica serovar Agona str 64 H 00, version 2.01: 21 reactions and 20 genes.

- S-Adenosyl-L-methionine + zymosterol <-> S-Adenosyl-L-homocysteine + Fecosterol + H+ in the cytosol. S-Adenosyl-L-methionine:zymosterol C-methyltransferase, encoded by SA64_RS08015 or WP_000816247.1.
- S-Adenosyl-L-methionine + Cycloartenol <-> 24-Methylenecycloartanol + S-Adenosyl-L-homocysteine + H+ in the cytosol. S-Adenosyl-L-methionine: Cycloartenol Methyltransferase, encoded by SA64_RS08015 or WP_000816247.1.
- Protein N6,N6-dimethyl-L-lysine + S-Adenosyl-L-methionine <-> Protein N6,N6,N6-trimethyl-L-lysine + S-Adenosyl-L-homocysteine in the cytosol. S-Adenosyl-L-methionine:cytochrome-c-L-lysine N6-methyltransferase, encoded by SA64_RS18110.
- S-Adenosyl-L-methionine + Calmodulin L-lysine <-> S-Adenosyl-L-homocysteine + Calmodulin N6-methyl-L-lysine + H+ in the cytosol. S-Adenosyl-L-methionine:calmodulin-L-lysine N6-methyltransferase, encoded by SA64_RS18110.
- 16-Methoxy-2,3-dihydro-3-hydroxytabersonine + S-Adenosyl-L-methionine <-> S-Adenosyl-L-homocysteine + Deacetoxyvindoline + H+ in the cytosol. S-adenosyl-L-methionine:16-methoxy-2,3-dihydro-3-hydroxytabersonine N-methyltransferase, encoded by SA64_RS26000 or WP_000805486.1.
- S-Adenosyl-L-methionine + Apigenin <-> Acacetin + S-Adenosyl-L-homocysteine + H+ in the cytosol. S-Adenosyl-L-methionine:5,7,4-trihydroxyflavone 4-O-methyltransferase, encoded by SA64_RS12585 or WP_000098879.1.
- Caffeoyl-CoA + Pelargonidin 3,5-di-beta-D-glucoside <-> CoA + H+ + Pelargonidin 3-glucoside 5-caffeoylglucoside in the cytosol. hydroxycinnamoyl-CoA:anthocyanidin 3,5-diglucoside 5-O-glucoside-6-O-hydroxycinnamoyltransferase, encoded by SA64_RS25290.
- Caffeoyl-CoA + Delphinidin 3,5-diglucoside <-> CoA + Delphinidin 3-glucoside 5-caffoyl-glucoside + H+ in the cytosol. hydroxycinnamoyl-CoA:anthocyanidin 3,5-diglucoside 5-O-glucoside-6-O-hydroxycinnamoyltransferase, encoded by SA64_RS25290.
- 4-coumaroyl-CoA(4-) + Pelargonidin 3,5-di-beta-D-glucoside <-> Pelargonidin 3-O-beta-D-glucoside 5-O-(6-coumaroyl-beta-D-glucoside) + CoA in the cytosol. hydroxycinnamoyl-CoA:anthocyanidin 3,5-diglucoside 5-O-glucoside-6-O-hydroxycinnamoyltransferase, encoded by SA64_RS25290.
- 4-coumaroyl-CoA(4-) + Delphinidin 3,5-diglucoside <-> Delphinidin 3-O-beta-D-glucoside 5-O-(6-coumaroyl-beta-D-glucoside) + CoA in the cytosol. hydroxycinnamoyl-CoA:anthocyanidin 3,5-diglucoside 5-O-glucoside-6-O-hydroxycinnamoyltransferase, encoded by SA64_RS25290.
- Caffeoyl-CoA + Cyanin <-> Cyanidin 3-glucoside 5-caffeoylglucoside + CoA + H+ in the cytosol. hydroxycinnamoyl-CoA:anthocyanidin 3,5-diglucoside 5-O-glucoside-6-O-hydroxycinnamoyltransferase, encoded by SA64_RS25290.
- 4-coumaroyl-CoA(4-) + Cyanin <-> Cyanidin 3-O-beta-D-glucoside 5-O-(6-coumaroyl-beta-D-glucoside) + CoA in the cytosol. hydroxycinnamoyl-CoA:anthocyanidin 3,5-diglucoside 5-O-glucoside-6-O-hydroxycinnamoyltransferase, encoded by SA64_RS25290.
- Kievitone hydrate <-> H2O + Kievitone in the cytosol. Kievitone-hydrate hydro-lyase, encoded by SA64_RS16725.
- 4-Methylumbelliferyl acetate + H2O <-> Acetate + H+ + Hymecromone in the cytosol. 4-Methylumbelliferyl-acetate acylhydrolase, encoded by SA64_RS10875 or WP_000801780.1.
- anthranilate + Malonyl-CoA <-> CoA + N-Malonylanthranilate in the cytosol. Malonyl-CoA:anthranilate N-malonyltransferase, encoded by WP_001186676.1 or SA64_RS26705.
- NAD+ + (R)-Mandelate <-> Benzoylformate + H+ + NADH in the cytosol. (R)-mandelate:NAD+ 2-oxidoreductase, encoded by WP_000799940.1 or WP_001289141.1 or SA64_RS14645.
- O2 + Quercetin <-> 2-Protocatechoylphloroglucinolcarboxylate + carbon monoxide in the cytosol. quercetin:oxygen 2,3-oxidoreductase (decyclizing), encoded by WP_000639780.1 or WP_000809966.1.
- H2O + NAD+ + (R)-(+)-Citronellal <-> Citronellate + 2 H+ + NADH in the cytosol. (R)-(+)-Citronellal:NAD+ Oxidoreductase, encoded by SA64_RS14645 or WP_001289141.1 or WP_000799940.1.
- H2O + NAD+ + (S)-3,7-Dimethyloct-6-enal <-> Citronellate + 2 H+ + NADH in the cytosol. (S)-(-)-Citronellal:NAD+ Oxidoreductase, encoded by SA64_RS14645 or WP_000799940.1 or WP_001289141.1.
- Violaxanthin <-> Neoxanthin in the cytosol. violaxanthin-neoxanthin isomerase (epoxide-opening), encoded by SA64_RS26450 or SA64_RS24260.
- 9-cis-Neoxanthin <-> 9-cis-Violaxanthin in the cytosol. violaxanthin-neoxanthin isomerase (epoxide-opening), encoded by SA64_RS26450 or SA64_RS24260.

Genes: SA64_RS08015, WP_000816247.1, SA64_RS18110, SA64_RS25290, SA64_RS16725, SA64_RS10875, WP_000801780.1, WP_001186676.1, SA64_RS26705, SA64_RS26000, WP_000805486.1, WP_000799940.1, WP_001289141.1, SA64_RS14645, WP_000639780.1, WP_000809966.1, SA64_RS12585, WP_000098879.1, SA64_RS26450, SA64_RS24260

Subsystem: Flavonoid, isoflavonoid, and polyphenol metabolism